Ether lipid metabolism in an organism or community that the file does not name
Subsystem of FNEF8-bin_6_1 (celawson87/reverseEcology), a genome-scale metabolic model of an organism or community that the file does not name. It holds 4 reactions and 3 genes.
The model file names no subsystems; reactions are grouped by the subsystem or pathway that their identifiers have in BiGG, VMH, KEGG or MetaCyc, so a group may be only a fragment of its pathway.

1. rxn07266, EC 2.7.8.2
   CDPcholine + 1-Alkyl-2-acylglycerol <-> CMP + H+ + 1-Radyl-2-acyl-sn-glycero-3-phosphocholine  (cytosol)
   Genes: FNEF8-bin_6_._genome_._CDS_._3266 or FNEF8-bin_6_._genome_._CDS_._4155

2. rxn07261, EC 2.7.8.1
   CMP + 2 H+ + Plasmenylethanolamine <-> CDPethanolamine + 1-Alkenyl-2-acylglycerol  (cytosol)
   Genes: FNEF8-bin_6_._genome_._CDS_._2606

3. CDPethanolamine 1 alkyl 2 acylglycerol ethanolaminephosphotransferase, EC 2.7.8.1
   CDPethanolamine + 1-Alkyl-2-acylglycerol <-> CMP + 2 H+ + 1-Alkyl-2-acylglycerophosphoethanolamine  (cytosol)
   Genes: FNEF8-bin_6_._genome_._CDS_._2606

4. CDP-choline:1-alkyl-2-acetylglycerol cholinephosphotransferase, EC 2.7.8.2
   CDPcholine + 1-Alkyl-2-acetyl-sn-glycerol <-> CMP + H+ + 2-Acetyl-1-alkyl-sn-glycero-3-phosphocholine  (cytosol)
   Genes: FNEF8-bin_6_._genome_._CDS_._4155 or FNEF8-bin_6_._genome_._CDS_._3266

Genes: FNEF8-bin_6_._genome_._CDS_._3266, FNEF8-bin_6_._genome_._CDS_._4155, FNEF8-bin_6_._genome_._CDS_._2606